One subsystem of BiGGr 562_64246, a genome-scale metabolic model of Escherichia coli (genome 562.64246): 145 reactions and 133 genes.
The model file names no subsystems; reactions are grouped by the subsystem or pathway that their identifiers have in BiGG, VMH, KEGG or MetaCyc, so a group may be only a fragment of its pathway.

- D-ribulose 5-phosphate(2-) -> (2S)-2-hydroxy-3-oxobutyl phosphate(2-) + formate + hydron in the cytosol. 3,4-Dihydroxy-2-butanone-4-phosphate synthase (EC 4.1.99.12), encoded by GGCOJIHN_04247. Rhea 18457.
- 5-amino-6-(5-phospho-D-ribosylamino)uracil(2-) + hydron + NADPH(4-) -> 5-amino-6-(5-phosphoribitylamino)uracil(2-) + NADP(3-) in the cytosol. 5-amino-6-(5-phosphoribosylamino)uracil reductase (EC 1.1.1.193), encoded by GGCOJIHN_02296. Rhea 17845.
- 5-amino-6-(5-phosphoribitylamino)uracil(2-) + water -> 5-amino-6-(D-ribitylamino)uracil + hydrogenphosphate in the cytosol. pyrimidine phosphatase (EC 3.1.3.-, 3.1.3.104), encoded by GGCOJIHN_01745 or GGCOJIHN_03456. Rhea 25197.
- glutathione disulfide(2-) + hydron + NADPH(4-) <-> 2 glutathionate(1-) + NADP(3-) in the cytosol. glutathione oxidoreductase (EC 1.8.1.7), encoded by GGCOJIHN_03793. Rhea 11740.
- formaldehyde + glutathionate(1-) <-> S-(hydroxymethyl)glutathione(1-) in the cytosol. formaldehyde glutathione ligase (spontaneous) (EC 4.4.1.22), spontaneous (no gene). Rhea 22488.
- S-(hydroxymethyl)glutathione(1-) + NAD(1-) <-> S-formylglutathionate(1-) + hydron + NADH(2-) in the cytosol. formaldehyde dehydrogenase (EC 1.1.1, 1.1.1.284), encoded by GGCOJIHN_02351. Rhea 19985.
- S-formylglutathionate(1-) + water -> formate + glutathionate(1-) + hydron in the cytosol. S-Formylglutathione hydralase (EC 3.1.2.12), encoded by GGCOJIHN_05392 or GGCOJIHN_02352. Rhea 14961.
- coproporphyrinogen III(4-) + 2 hydron + dioxygen -> 2 carbon dioxide + 2 water + protoporphyrinogen(2-) in the cytosol. coproporphyrinogen oxidase (O2 required) (EC 1.3.3.3), encoded by GGCOJIHN_04964. Rhea 18257.
- 1.5 dioxygen + protoporphyrinogen(2-) -> 3 water + protoporphyrinate in the cytosol. protoporphyrinogen oxidase (aerobic) (EC 1.3.3.4), encoded by GGCOJIHN_03419.
- iron(2+) + protoporphyrinate -> 2 hydron + ferroheme b(2-) in the cytosol. Ferrochelatase (EC 4.99.1.1), encoded by GGCOJIHN_02232 or GGCOJIHN_04969 or GGCOJIHN_01404. Rhea 22584.
- 4 hydron + uroporphyrinogen III(8-) -> 4 carbon dioxide + coproporphyrinogen III(4-) in the cytosol. uroporphyrinogen decarboxylase (uroporphyrinogen III) (EC 4.1.1.37), encoded by GGCOJIHN_03258. Rhea 19865.
- 2 (S)-S-adenosyl-L-methionine + coproporphyrinogen III(4-) -> 2 carbon dioxide + 2 5'-deoxyadenosine + 2 L-methionine + protoporphyrinogen(2-) in the cytosol. Oxygen Independent coproporphyrinogen-III oxidase (EC 1.3.98.3, 1.3.99.22), encoded by GGCOJIHN_03402.
- 5'-deoxyadenosine + water -> 5-deoxy-D-ribose + adenine in the cytosol. 5'-deoxyadenosine nuclosidase, encoded by GGCOJIHN_02578.
- 3 fumarate(2-) + protoporphyrinogen(2-) -> protoporphyrinate + 3 succinate(2-) in the cytosol. protoporphyrinogen oxidase (anaerobic) (EC 1.3.3.4), encoded by GGCOJIHN_03419.
- 4-amino-2-methyl-5-diphosphonatooxymethylpyrimidine(3-) + 4-methyl-5-(2-phosphonatooxyethyl)thiazole(2-) + hydron -> diphosphate(3-) + thiamine(1+) monophosphate(2-) in the cytosol. thiamine-phosphate diphosphorylase (EC 2.5.1.3), encoded by GGCOJIHN_03262. Rhea 22328.
- ATP(4-) + hydron + L-serine <-> diphosphate(3-) + L-seryl-AMP in the cytosol. (L-seryl)adenylate synthase, encoded by GGCOJIHN_02079. Rhea 28570.
- 3 2,3-dihydroxybenzoyl 5'-adenylate(1-) + 3 L-seryl-AMP -> 6 adenosine 5'-monophosphate(2-) + enterobactin + 9 hydron in the cytosol. enterochelin synthase, encoded by GGCOJIHN_02083. Rhea 28566.
- N-[(R)-4-phosphonatopantothenoyl]-L-cysteinate(3-) + hydron -> carbon dioxide + D-pantetheine 4'-phosphate(2-) in the cytosol. phosphopantothenoylcysteine decarboxylase (EC 4.1.1.36), encoded by GGCOJIHN_03636. Rhea 16793.
- ATP(4-) + hydron + D-pantetheine 4'-phosphate(2-) -> 3'-dephospho-CoA(2-) + diphosphate(3-) in the cytosol. pantetheine-phosphate adenylyltransferase (EC 2.7.7.3), encoded by GGCOJIHN_03641. Rhea 19801.
- ATP(4-) + 3'-dephospho-CoA(2-) -> ADP(3-) + coenzyme A(4-) + hydron in the cytosol. dephospho-CoA kinase (EC 2.7.1.24), encoded by GGCOJIHN_02634. Rhea 18245.
- ADP(3-) + hydron + thiamine(1+) diphosphate(3-) -> adenosine thiamine triphosphate(2-) + hydrogenphosphate in the cytosol. ThDP adenylyl transferase (EC 2.7.7), no gene assigned. Rhea 35243.
- ATP(4-) + coenzyme A(4-) + 2-succinatobenzoate -> adenosine 5'-monophosphate(2-) + diphosphate(3-) + 4-(2-carboxyphenyl)-4-oxobutanoyl-CoA(5-) in the cytosol. o-succinylbenzoate-CoA ligase (EC 6.2.1.26), encoded by GGCOJIHN_05211. Rhea 17009.
- hydron + 4-(2-carboxyphenyl)-4-oxobutanoyl-CoA(5-) -> 1,4-dihydroxy-2-naphthoyl-CoA(4-) + water in the cytosol. 1,4-dihydroxy-2-napthoyl-CoA synthase, encoded by GGCOJIHN_05209. Rhea 26562.
- 1,4-dihydroxy-2-naphthoyl-CoA(4-) + water -> coenzyme A(4-) + 1,4-dihydroxy-2-naphthoate + hydron in the cytosol. 1,4-dihydroxy-2-napthoyl-CoA thioesterase, encoded by GGCOJIHN_00747. Rhea 26309.
- 1,4-dihydroxy-2-naphthoate + hydron + all-trans-octaprenyl diphosphate(3-) -> 2-demethylmenaquinol-8 + carbon dioxide + diphosphate(3-) in the cytosol. 1,4-dihydroxy-2-naphthoate octaprenyltransferase (EC 2.5.1.74), encoded by GGCOJIHN_03329. Rhea 30099.
- 2-demethylmenaquinol-8 + (S)-S-adenosyl-L-methionine -> S-adenosyl-L-homocysteine zwitterion + hydron + menaquinol-8 in the cytosol. S-adenosylmethione:2-demthylmenaquinole methyltransferase (menaquinone 8) (EC 2.1.1.163), encoded by GGCOJIHN_03434.
- ATP(4-) + hydron + NMN(-) -> NAD(1-) + diphosphate(3-) in the cytosol. nicotinamide-nucleotide adenylyltransferase (EC 2.7.7.1, 2.7.7.18), encoded by GGCOJIHN_02748 or GGCOJIHN_02026. Rhea 21360.
- ATP(4-) + NAD(1-) -> ADP(3-) + hydron + NADP(3-) in the cytosol. NAD kinase (EC 2.7.1.23), encoded by GGCOJIHN_04790. Rhea 18629.
- 2,3-dihydroxy-2,3-dihydrobenzoate + NAD(1-) <-> 2,3-dihydroxybenzoate + hydron + NADH(2-) in the cytosol. 2,3-dihydro-2,3-dihydroxybenzoate dehydrogenase (EC 1.3.1.28), encoded by GGCOJIHN_02069.
- 2,3-dihydroxybenzoate + ATP(4-) + hydron -> 2,3-dihydroxybenzoyl 5'-adenylate(1-) + diphosphate(3-) in the cytosol. 2,3-dihydroxybenzoate adenylate synthase (EC 2.7.7.58), encoded by GGCOJIHN_02071. Rhea 20229.
- glyceraldehyde 3-phosphate(2-) + hydron + pyruvate -> carbon dioxide + 1-deoxy-D-xylulose 5-phosphate(2-) in the cytosol. 1-deoxy-D-xylulose 5-phosphate synthase (EC 2.2.1.7), encoded by GGCOJIHN_02290.
- 1-deoxy-D-xylulose 5-phosphate(2-) + hydron + NADPH(4-) -> 2-C-methyl-D-erythritol 4-phosphate(2-) + NADP(3-) in the cytosol. 1-deoxy-D-xylulose reductoisomerase (EC 1.1.1.267), encoded by GGCOJIHN_02565. Rhea 13717.
- 2-C-methyl-D-erythritol 4-phosphate(2-) + CTP(4-) + hydron -> 4-CDP-2-C-methyl-D-erythritol(2-) + diphosphate(3-) in the cytosol. 2-C-methyl-D-erythritol 4-phosphate cytidylyltransferase (EC 2.7.7.60), encoded by GGCOJIHN_04606. Rhea 13429.
- 4-CDP-2-C-methyl-D-erythritol(2-) + ATP(4-) -> 4-CDP-2-C-methyl-D-erythritol 2-phosphate(4-) + ADP(3-) + hydron in the cytosol. 4-(cytidine 5'-diphospho)-2-C-methyl-D-erythritol kinase (EC 2.7.1.148), encoded by GGCOJIHN_00108. Rhea 18437.
- 4-CDP-2-C-methyl-D-erythritol 2-phosphate(4-) -> 2-C-methyl-D-erythritol 2,4-cyclic diphosphate(2-) + cytidine 5'-monophosphate(2-) in the cytosol. 2-C-methyl-D-erythritol 2,4-cyclodiphosphate synthase (EC 4.6.1.12), encoded by GGCOJIHN_04607. Rhea 23864.
- 2 hydron + 5-O-phosphonato-alpha-D-ribofuranosyl diphosphate(5-) + quinolinate(2-) -> carbon dioxide + nicotinate D-ribonucleotide(2-) + diphosphate(3-) in the cytosol. nicotinate-nucleotide diphosphorylase (carboxylating) (EC 2.4.2.19), encoded by GGCOJIHN_02629. Rhea 12733.
- 5,6-dimethylbenzimidazole + nicotinate D-ribonucleotide(2-) -> alpha-ribazole 5'-phosphate(2-) + hydron + nicotinate in the cytosol. Nicotinate-nucleotide dimethylbenzimidazole phosphoribosyltransferase (EC 2.4.2.21), encoded by GGCOJIHN_05644. Rhea 11196.
- alpha-ribazole 5'-phosphate(2-) + water -> hydrogenphosphate + alpha-ribazole in the cytosol. alpha-ribazole 5-phosphate phosphatase (EC 3.1.3.73), encoded by GGCOJIHN_02027. Rhea 24456.
- adenosylcobinamide guanosyl diphosphate(1-) + alpha-ribazole -> cobamamide + guanosine 5'-monophosphate(2-) + hydron in the cytosol. Adenosylcobalamin 5'-phosphate synthase (EC 2.7.8.26), encoded by GGCOJIHN_05643. Rhea 16049.
- ATP(4-) + cob(I)alamin(1-) + hydron <-> cobamamide + triphosphate(4-) in the cytosol. cob(I)alamin adenosyltransferase (EC 2.5.1.17), encoded by GGCOJIHN_01043.
- ATP(4-) + cobinamide + hydron <-> adenosylcobinamide + triphosphate(4-) in the cytosol. Cobinamide adenyltransferase (EC 2.5.1.17), encoded by GGCOJIHN_01043.
- adenosylcobinamide + ATP(4-) -> adenosylcobinamide phosphate(1-) + ADP(3-) + hydron in the cytosol. Adenosyl cobinamide kinase (EC 2.7.1.156), encoded by GGCOJIHN_05642. Rhea 15769.
- adenosylcobinamide phosphate(1-) + GTP(4-) + hydron -> adenosylcobinamide guanosyl diphosphate(1-) + diphosphate(3-) in the cytosol. Adenosyl cobinamide phosphate guanyltransferase (EC 2.7.7.62), encoded by GGCOJIHN_05642. Rhea 22712.
- 4-hydroxy-3-octaprenylbenzoate + hydron -> 2-octaprenylphenol + carbon dioxide in the cytosol. Octaprenyl-hydroxybenzoate decarboxylase (EC 4.1.1.98), encoded by GGCOJIHN_04614 and GGCOJIHN_05162. Rhea 27778.
- 2-octaprenylphenol + 2 ATP(4-) + 3 water + NAD(1-) -> 3-(all-trans-octaprenyl)benzene-1,2-diol + 2 ADP(3-) + 3 hydron + NADH(2-) + 2 hydrogenphosphate in the cytosol. 2-Octaprenylphenol hydroxylase (anaerobic), no gene assigned.
- 3-(all-trans-octaprenyl)benzene-1,2-diol + (S)-S-adenosyl-L-methionine -> 2-methoxy-6-(all-trans-octaprenyl)phenol + S-adenosyl-L-homocysteine zwitterion + hydron in the cytosol. 2-octaprenyl-6-hydroxyphenol methylase (EC 2.1.1.222), encoded by GGCOJIHN_05237.
- 2-methoxy-6-(all-trans-octaprenyl)phenol + hydron + NADPH(4-) + dioxygen -> 6-methoxy-2-octaprenylhydroquinone + water + NADP(3-) in the cytosol. 2-octaprenyl-6-methoxyphenol hydroxylase (NADPH), encoded by GGCOJIHN_04398. Rhea 29407.
- 6-methoxy-2-octaprenylhydroquinone + (S)-S-adenosyl-L-methionine -> 5-methoxy-2-methyl-3-octaprenylhydroquinone + S-adenosyl-L-homocysteine zwitterion + hydron in the cytosol. 2-Octaprenyl-6-methoxy-benzoquinol methylase (EC 2.1.1.201), encoded by GGCOJIHN_03434.
- 5-methoxy-2-methyl-3-octaprenylhydroquinone + 2 ATP(4-) + 3 water + NAD(1-) -> 3-demethylubiquinol-8 + 2 ADP(3-) + 3 hydron + NADH(2-) + 2 hydrogenphosphate in the cytosol. 2-Octaprenyl-3-methyl-6-methoxy-1,4-benzoquinol hydroxylase (anaerobic), no gene assigned.
- 3-demethylubiquinol-8 + (S)-S-adenosyl-L-methionine -> S-adenosyl-L-homocysteine zwitterion + hydron + ubiquinol-8 in the cytosol. 3-Dimethylubiquinonol 3-methyltransferase (EC 2.1.1.64), encoded by GGCOJIHN_05237.
- (2E)-4-hydroxy-3-methylbut-2-enyl diphosphate(3-) + hydron + NADH(2-) -> prenyl diphosphate(3-) + water + NAD(1-) in the cytosol. 1-hydroxy-2-methyl-2-(E)-butenyl 4-diphosphate reductase (dmpp) (EC 1.17.1.2), encoded by GGCOJIHN_02710.
- prenyl diphosphate(3-) + isopentenyl diphosphate(3-) -> geranyl diphosphate(3-) + diphosphate(3-) in the cytosol. dimethylallyltranstransferase (EC 2.5.1.1), encoded by GGCOJIHN_02289. Rhea 22408.
- geranyl diphosphate(3-) + isopentenyl diphosphate(3-) -> 2-trans,6-trans-farnesyl diphosphate(3-) + diphosphate(3-) in the cytosol. geranyltranstransferase (EC 2.5.1.10), encoded by GGCOJIHN_02289. Rhea 19361.
- 2-trans,6-trans-farnesyl diphosphate(3-) + 8 isopentenyl diphosphate(3-) -> 8 diphosphate(3-) + ditrans,polycis-undecaprenyl diphosphate(3-) in the cytosol. Undecaprenyl diphosphate synthase (EC 2.5.1, 2.5.1.31, 2.5.1.), encoded by GGCOJIHN_02564. Rhea 27551.
- 2-trans,6-trans-farnesyl diphosphate(3-) + 5 isopentenyl diphosphate(3-) -> all-trans-octaprenyl diphosphate(3-) + 5 diphosphate(3-) in the cytosol. Octaprenyl pyrophosphate synthase (EC 2.5.1.90), encoded by GGCOJIHN_04098. Rhea 27798.
- 4-hydroxybenzoate + all-trans-octaprenyl diphosphate(3-) -> 4-hydroxy-3-octaprenylbenzoate + diphosphate(3-) in the cytosol. Hydroxybenzoate octaprenyltransferase (EC 2.5.1.39), encoded by GGCOJIHN_03200. Rhea 27782.
- isopentenyl diphosphate(3-) <-> prenyl diphosphate(3-) in the cytosol. isopentenyl-diphosphate D-isomerase (EC 5.3.3.2), encoded by GGCOJIHN_04416. Rhea 23284.
- water + NAD(1-) -> ADP-D-ribose(2-) + hydron + nicotinamide in the cytosol. NAD nucleosidase (EC 3.2.2.5, 3.2.2.6, 3.5.1.-), no gene assigned. Rhea 16301.
- (2E)-4-hydroxy-3-methylbut-2-enyl diphosphate(3-) + hydron + NADH(2-) -> water + isopentenyl diphosphate(3-) + NAD(1-) in the cytosol. 1-hydroxy-2-methyl-2-(E)-butenyl 4-diphosphate reductase (ipdp) (EC 1.17.1.2), encoded by GGCOJIHN_02710.
- 1-deoxy-D-xylulose 5-phosphate(2-) + NAD(1-) + 4-(phosphonatooxy)-L-threonine(2-) -> carbon dioxide + 2 water + hydron + NADH(2-) + pyridoxine 5'-phosphate(2-) + hydrogenphosphate in the cytosol. Pyridoxine 5'-phosphate synthase, encoded by GGCOJIHN_04838 and GGCOJIHN_02684.
- 2,5-diamino-6-(1-D-ribosylamino)pyrimidin-4(3H)-one 5'-phosphate(2-) + water + hydron -> 5-amino-6-(5-phospho-D-ribosylamino)uracil(2-) + ammonium in the cytosol. diaminohydroxyphosphoribosylaminopryrimidine deaminase (25drapp) (EC 3.5.4.26), encoded by GGCOJIHN_02296.
- L-aspartate(1-) + hydron -> beta-alanine + carbon dioxide in the cytosol. aspartate 1-decarboxylase (EC 4.1.1.11, 4.1.1.15), encoded by GGCOJIHN_02607. Rhea 19497.
- beta-alanine + ATP(4-) + (R)-pantoate -> adenosine 5'-monophosphate(2-) + hydron + (R)-pantothenate + diphosphate(3-) in the cytosol. pantothenate synthase (EC 6.3.2.1), encoded by GGCOJIHN_02605. Rhea 10912.
- biotinate sulfoxide(1-) + hydron + NADPH(4-) -> biotinate + water + NADP(3-) in the cytosol. Biotin sulfoxide reductase (EC 1.-.-.-), encoded by GGCOJIHN_03725. Rhea 30535.
- water + NADP(3-) -> NAD(1-) + hydrogenphosphate in the cytosol. NADP phosphatase (EC 3.1.3.-, 3.1.3.1, 3.1.3.2), no gene assigned. Rhea 28050.
- D-erythrose 4-phosphate(2-) + water + NAD(1-) <-> 4-O-phosphonato-D-erythronate(3-) + 2 hydron + NADH(2-) in the cytosol. Erythrose 4-phosphate dehydrogenase (EC 1.2.1.72), encoded by GGCOJIHN_04379 or GGCOJIHN_00834 or GGCOJIHN_00418. Rhea 12056.
- 4-O-phosphonato-D-erythronate(3-) + NAD(1-) <-> hydron + NADH(2-) + (R)-3-hydroxy-2-oxo-4-(phosphonatoooxy)butanoate in the cytosol. Erythronate 4-phosphate (4per) dehydrogenase (EC 1.1.1.290), encoded by GGCOJIHN_05153. Rhea 18829.
- biotinate sulfoxide(1-) + hydron + NADH(2-) -> biotinate + water + NAD(1-) in the cytosol. Biotin sulfoxide reductase, encoded by GGCOJIHN_03725. Rhea 30531.
- NAD(1-) + pyridoxine 5'-phosphate(2-) -> hydron + NADH(2-) + pyridoxal 5'-phosphate(2-) in the cytosol. pyridoxine 5'-phosphate oxidase (anaerboic, no gene assigned.
- hydron + NADPH(4-) + riboflavin -> NADP(3-) + 1,5-dihydroriboflavin in the cytosol. flavin reductase (EC 1.5.1.30, 1.5.1.41), encoded by GGCOJIHN_03425 or (GGCOJIHN_04588 and GGCOJIHN_04589). Rhea 19377.
- dihydrofolate(2-) + hydron + NADPH(4-) <-> NADP(3-) + (6S)-5,6,7,8-tetrahydrofolate(2-) in the cytosol. dihydrofolate reductase (EC 1.5.1.3), encoded by GGCOJIHN_00664 or GGCOJIHN_02690. Rhea 15009.
- 2-dehydropantoate + hydron + NADPH(4-) -> NADP(3-) + (R)-pantoate in the cytosol. 2-dehydropantoate 2-reductase (EC 1.1.1.169), encoded by GGCOJIHN_02285 or GGCOJIHN_03497. Rhea 16233.
- hydron + NADH(2-) + riboflavin -> NAD(1-) + 1,5-dihydroriboflavin in the cytosol. flavin reductase (NAD) (EC 1.5.1.36, 1.5.1.41), encoded by GGCOJIHN_03425. Rhea 31455.
- 3 hydron + 2 NADPH(4-) + 7-cyano-7-deazaguanine -> 2 NADP(3-) + 7-ammoniomethyl-7-deazaguanine in the cytosol. 7-cyano-7-deazaguanine reductase (EC 1.7.1.13), encoded by GGCOJIHN_03020. Rhea 13409.
- 5,6,7,8-tetrahydropterin-6-carboxylate + hydron -> 7-carboxylato-7-deazaguanine + ammonium in the cytosol. 7-deaza-7-carboxyguanine synthase (EC 4.3.99.3), no gene assigned. Rhea 27974.
- ATP(4-) + 7-carboxylato-7-deazaguanine + ammonium -> ADP(3-) + water + hydron + hydrogenphosphate + 7-cyano-7-deazaguanine in the cytosol. 7-cyano-7-carbaguanine synthase (EC 6.3.4.20), encoded by GGCOJIHN_02263. Rhea 27982.
- 7,8-dihydromonapterin + hydron + NADPH(4-) -> NADP(3-) + tetrahydromonapterin in the cytosol. Dihydromonapterin reductase, encoded by GGCOJIHN_00664.
- 2-oxoglutarate(2-) + hydron + isochorismate(2-) -> (1R,2S,5S,6S)-2-(3-carboxylatopropanoyl)-5-[(1-carboxylatovinyl)oxy]-6-hydroxycyclohex-3-ene-1-carboxylate + carbon dioxide in the cytosol. 2-succinyl-5-enolpyruvyl-6-hydroxy-3-cyclohexene-1-carboxylate synthase (EC 2.2.1.9), encoded by GGCOJIHN_05207. Rhea 25593.
- (1R,2S,5S,6S)-2-(3-carboxylatopropanoyl)-5-[(1-carboxylatovinyl)oxy]-6-hydroxycyclohex-3-ene-1-carboxylate -> (1R,6R)-2-(3-carboxylatopropanoyl)-6-hydroxycyclohexa-2,4-diene-1-carboxylate + pyruvate in the cytosol. 2-succinyl-6-hydroxy-2,4-cyclohexadiene 1-carboxylate synthase (EC 4.2.99.20), encoded by GGCOJIHN_05208. Rhea 25597.
- (1R,6R)-2-(3-carboxylatopropanoyl)-6-hydroxycyclohexa-2,4-diene-1-carboxylate -> water + 2-succinatobenzoate in the cytosol. O-succinylbenzoate-CoA synthase (EC 4.2.1.113), encoded by GGCOJIHN_05210. Rhea 10196.
- 5-methoxy-2-methyl-3-octaprenylhydroquinone + hydron + NADPH(4-) + dioxygen -> 3-demethylubiquinol-8 + water + NADP(3-) in the cytosol. 2-Octaprenyl-3-methyl-6-methoxy-1,4-benzoquinol hydroxylase (NADPHl), encoded by GGCOJIHN_02003.
- 2-octaprenylphenol + hydron + NADPH(4-) + dioxygen -> 3-(all-trans-octaprenyl)benzene-1,2-diol + water + NADP(3-) in the cytosol. 2-Octaprenylphenol hydroxylase (NADPH), encoded by GGCOJIHN_04399. Rhea 27790.
- L-alanine + pyridoxal 5'-phosphate(2-) -> pyridoxamine 5'-phosphate(1-) + pyruvate in the cytosol. alanine transaminase, encoded by GGCOJIHN_01719 or GGCOJIHN_04851. Rhea 30023.
- water + dioxygen + pyridoxamine 5'-phosphate(1-) -> hydrogen peroxide + ammonium + pyridoxal 5'-phosphate(2-) in the cytosol. pyridoxamine 5'-phosphate oxidase (EC 1.4.3.5), encoded by GGCOJIHN_00697. Rhea 15817.
- D-alanine + pyridoxal 5'-phosphate(2-) -> pyridoxamine 5'-phosphate(1-) + pyruvate in the cytosol. D-alanine transaminase, encoded by GGCOJIHN_04851 or GGCOJIHN_01719. Rhea 28562.
- water + pyridoxamine 5'-phosphate(1-) -> hydrogenphosphate + pyridoxaminium(1+) in the cytosol. hypothetical enyme (EC 3.1.3.74), no gene assigned. Rhea 25135.
- water + pyridoxal 5'-phosphate(2-) -> hydrogenphosphate + pyridoxal in the cytosol. Pyridoxal 5-phosphate phosphatase (EC 3.1.3.74), encoded by GGCOJIHN_02261 or GGCOJIHN_03441 or GGCOJIHN_01905 or GGCOJIHN_01994. Rhea 20533.
- L-glutamate(1-) + (R)-3-hydroxy-2-oxo-4-(phosphonatoooxy)butanoate <-> 2-oxoglutarate(2-) + 4-(phosphonatooxy)-L-threonine(2-) in the cytosol. O-Phospho-4-hydroxy-L-threonine:2-oxoglutarate aminotransferase (EC 2.6.1.52), encoded by GGCOJIHN_01682. Rhea 16573.
- ATP(4-) + (R)-pantothenate -> (R)-4'-phosphonatopantothenate(3-) + ADP(3-) + hydron in the cytosol. pantothenate kinase (EC 2.7.1.33), encoded by GGCOJIHN_03281. Rhea 16373.
- water + pyridoxine 5'-phosphate(2-) -> hydrogenphosphate + pyridoxine in the cytosol. Pyridoxine 5-phosphate phosphatase (EC 3.1.3.74), encoded by GGCOJIHN_01905. Rhea 25112.
- ATP(4-) + pyridoxine -> ADP(3-) + hydron + pyridoxine 5'-phosphate(2-) in the cytosol. pyridoxine kinase (EC 2.7.1.35), encoded by GGCOJIHN_04982. Rhea 25108.
- dioxygen + pyridoxine 5'-phosphate(2-) -> hydrogen peroxide + pyridoxal 5'-phosphate(2-) in the cytosol. pyridoxine 5'-phosphate oxidase (EC 1.4.3.5), encoded by GGCOJIHN_00697. Rhea 15149.
- water + nicotinamide -> nicotinate + ammonium in the cytosol. nicotinamidase (EC 3.5.1.19), encoded by GGCOJIHN_00831. Rhea 14545.
- ATP(4-) + water + nicotinate + 5-O-phosphonato-alpha-D-ribofuranosyl diphosphate(5-) -> ADP(3-) + nicotinate D-ribonucleotide(2-) + hydrogenphosphate + diphosphate(3-) in the cytosol. nicotinic acid mononucleotide pyrophosphorylase (EC 6.3.4.21), encoded by GGCOJIHN_01656. Rhea 36163.
- ATP(4-) + L-cysteine zwitterion + 1-deoxy-D-xylulose 5-phosphate(2-) + L-tyrosine -> p-hydroxybenzyl alcohol + 4-methyl-5-(2-phosphonatooxyethyl)thiazole(2-) + L-alanine + adenosine 5'-monophosphate(2-) + carbon dioxide + water + hydron + diphosphate(3-) in the cytosol. thiazole phosphate synthesis, encoded by GGCOJIHN_04181.
- ATP(4-) + 3'-dephospho-CoA(2-) -> 2'-(5-triphosphoribosyl)-3'-dephospho-CoA(6-) + adenine in the cytosol. triphosphoribosyl-dephospho-CoA synthase (EC 2.4.2.52), encoded by GGCOJIHN_02051. Rhea 15117.
- ATP(4-) + thiamine(1+) monophosphate(2-) -> ADP(3-) + thiamine(1+) diphosphate(3-) in the cytosol. thiamine-phosphate kinase (EC 2.7.4.16), encoded by GGCOJIHN_02293. Rhea 15913.
- water + thiamine(1+) diphosphate(3-) -> hydron + hydrogenphosphate + thiamine(1+) monophosphate(2-) in the cytosol. thiamin pyrophosphatase (EC 3.6.1, 3.6.1.-, 3.6.1.15), encoded by GGCOJIHN_00056. Rhea 27998.
- 2 6,7-dimethyl-8-(1-D-ribityl)lumazine -> 5-amino-6-(D-ribitylamino)uracil + riboflavin in the cytosol. riboflavin synthase (EC 2.5.1.9), encoded by GGCOJIHN_00723. Rhea 20772.
- 4-amino-5-hydroxymethyl-2-methylpyrimidine + ATP(4-) -> 4-amino-2-methyl-5-phosphonatooxymethylpyrimidine(2-) + ADP(3-) + hydron in the cytosol. hydroxymethylpyrimidine kinase (ATP) (EC 2.7.1.49), encoded by GGCOJIHN_05510 or GGCOJIHN_04982. Rhea 23096.
- 4-amino-2-methyl-5-phosphonatooxymethylpyrimidine(2-) + ATP(4-) -> 4-amino-2-methyl-5-diphosphonatooxymethylpyrimidine(3-) + ADP(3-) in the cytosol. phosphomethylpyrimidine kinase (EC 2.7.4.7), encoded by GGCOJIHN_05510. Rhea 19893.
- 4-amino-2-methyl-5-diphosphonatooxymethylpyrimidine(3-) + water -> 4-amino-2-methyl-5-phosphonatooxymethylpyrimidine(2-) + hydron + hydrogenphosphate in the cytosol. 2-Methyl-4-amino-5-hydroxymethylpyrimidine diphosphatase, encoded by GGCOJIHN_02261 or GGCOJIHN_00056. Rhea 27914.
- chorismate(2-) <-> isochorismate(2-) in the cytosol. isochorismate synthase (EC 5.4.4.2), encoded by GGCOJIHN_05206. Rhea 18985.
- water + isochorismate(2-) -> 2,3-dihydroxy-2,3-dihydrobenzoate + pyruvate in the cytosol. isochorismatase (EC 3.3.2.1), encoded by GGCOJIHN_02070.
- (S)-4-amino-5-oxopentanoic acid <-> 5-aminolevulinic acid in the cytosol. glutamate-1-semialdehyde aminotransferase (EC 5.4.3.8), encoded by GGCOJIHN_02583. Rhea 14265.
- 2 5-aminolevulinic acid -> 2 water + hydron + porphobilinogen(1-) in the cytosol. porphobilinogen synthase (EC 4.2.1.24), encoded by GGCOJIHN_02342. Rhea 24064.
- water + 4 porphobilinogen(1-) -> preuroporphyrinogen(8-) + 4 ammonium in the cytosol. hydroxymethylbilane synthase (EC 2.5.1.61, 4.3.1.8), encoded by GGCOJIHN_03466. Rhea 13185.
- preuroporphyrinogen(8-) -> water + uroporphyrinogen III(8-) in the cytosol. uroporphyrinogen-III synthase (EC 4.2.1.75), encoded by GGCOJIHN_03467. Rhea 18965.
- 2 (S)-S-adenosyl-L-methionine + uroporphyrinogen III(8-) -> 2 S-adenosyl-L-homocysteine zwitterion + precorrin-2(7-) + hydron in the cytosol. uroporphyrinogen methyltransferase (EC 2.1.1.107), encoded by GGCOJIHN_03924.
- chorismate(2-) + L-glutamine -> 4-amino-4-deoxychorismate(1-) + L-glutamate(1-) in the cytosol. 4-amino-4-deoxychorismate synthase (EC 2.6.1.85), encoded by GGCOJIHN_00869 and GGCOJIHN_03932. Rhea 11672.
- 4-amino-4-deoxychorismate(1-) -> 4-aminobenzoate + hydron + pyruvate in the cytosol. 4-aminobenzoate synthase (EC 4.1.3.38), encoded by GGCOJIHN_01235 or GGCOJIHN_03201. Rhea 16201.
- 4-aminobenzoate + (2-amino-4-hydroxy-7,8-dihydropteridin-6-yl)methyl diphosphate(3-) -> 7,8-dihydropteroate + diphosphate(3-) in the cytosol. dihydropteroate synthase (EC 2.5.1.15), encoded by GGCOJIHN_04108.
- ATP(4-) + 7,8-dihydropteroate + L-glutamate(1-) -> ADP(3-) + dihydrofolate(2-) + hydron + hydrogenphosphate in the cytosol. dihydrofolate synthase (EC 6.3.2.12, 6.3.2.17), encoded by GGCOJIHN_05158. Rhea 23584.
- N-(4-aminobenzoyl)-L-glutamate + water <-> 4-aminobenzoate + L-glutamate(1-) in the cytosol. p-aminobenzoyl-glutamate hydrolase, encoded by GGCOJIHN_00970 and GGCOJIHN_00969. Rhea 35495.
- ATP(4-) + L-cysteine zwitterion + L-glutamate(1-) -> ADP(3-) + L-gamma-glutamyl-L-cysteinate(1-) + hydron + hydrogenphosphate in the cytosol. gamma-glutamylcysteine synthetase (EC 6.3.2.2), encoded by GGCOJIHN_04675. Rhea 13285.
- ATP(4-) + L-gamma-glutamyl-L-cysteinate(1-) + glycine -> ADP(3-) + glutathionate(1-) + hydron + hydrogenphosphate in the cytosol. glutathione synthetase (EC 6.3.2.3), encoded by GGCOJIHN_04349. Rhea 13557.
- water + NMN(-) -> ammonium + nicotinate D-ribonucleotide(2-) in the cytosol. nicotinamide-nucleotide amidase (EC 3.5.1.42), encoded by GGCOJIHN_04662. Rhea 12400.
- ATP(4-) + deamido-NAD(2-) + ammonium -> adenosine 5'-monophosphate(2-) + hydron + NAD(1-) + diphosphate(3-) in the cytosol. NAD synthase (nh3) (EC 6.3.1.5, 6.3.5.1), encoded by GGCOJIHN_00803. Rhea 21188.
- ATP(4-) + 1-deoxy-D-xylulose -> ADP(3-) + 1-deoxy-D-xylulose 5-phosphate(2-) + hydron in the cytosol. 1-Deoxy-D-xylulose kinase (EC 2.7.1), encoded by GGCOJIHN_03712. Rhea 27990.
- 3-methyl-2-oxobutanoate + water + (6R)-5,10-methylenetetrahydrofolate(2-) -> 2-dehydropantoate + (6S)-5,6,7,8-tetrahydrofolate(2-) in the cytosol. 3-methyl-2-oxobutanoate hydroxymethyltransferase (EC 2.1.2.11), encoded by GGCOJIHN_02604. Rhea 11824.
- ATP(4-) + thiamine(1+) -> ADP(3-) + hydron + thiamine(1+) monophosphate(2-) in the cytosol. thiamine kinase (EC 2.7.1.89), encoded by GGCOJIHN_01225. Rhea 12012.
- chorismate(2-) -> 4-hydroxybenzoate + pyruvate in the cytosol. Chorismate pyruvate lyase (EC 4.1.3.40), encoded by GGCOJIHN_03201 or GGCOJIHN_01235. Rhea 16505.
- L-aspartate(1-) + ubiquinone-8 -> hydron + iminoaspartate + ubiquinol-8 in the cytosol. L-aspartate oxidase, encoded by GGCOJIHN_04828. Rhea 28683.
- glycerone phosphate(2-) + iminoaspartate -> 2 water + hydrogenphosphate + quinolinate(2-) in the cytosol. quinolinate synthase (EC 2.5.1.72), encoded by GGCOJIHN_01921. Rhea 25888.
- L-aspartate(1-) + fumarate(2-) -> hydron + iminoaspartate + succinate(2-) in the cytosol. L-aspartate oxidase (EC 1.5.99), encoded by GGCOJIHN_04828. Rhea 30043.
- L-aspartate(1-) + menaquinone-8 -> hydron + iminoaspartate + menaquinol-8 in the cytosol. L-aspartate oxidase, encoded by GGCOJIHN_04828. Rhea 29191.
- L-aspartate(1-) + dioxygen -> hydrogen peroxide + hydron + iminoaspartate in the cytosol. L-aspartate oxidase (EC 1.4.3.16), encoded by GGCOJIHN_04828. Rhea 25876.
- N-(2,3-dihydroxybenzoyl)-L-serinate + water -> 2,3-dihydroxybenzoate + L-serine in the cytosol. 2,3-dihydroxybenzoylserine hydrolase, no gene assigned.
- water + NMN(-) -> hydron + nicotinamide + D-ribofuranose 5-phosphate(2-) in the cytosol. NMN nucleosidase (EC 3.2.2.14), no gene assigned. Rhea 23140.
- (8S)-8-amino-7-oxononanoic acid zwitterion + (S)-S-adenosyl-L-methionine <-> S-adenosyl-4-methylthio-2-oxobutanoate + (7R,8S)-7,8-diammoniononanoate in the cytosol. adenosylmethionine-8-amino-7-oxononanoate transaminase (EC 2.6.1.62), encoded by GGCOJIHN_01817.
- ATP(4-) + carbon dioxide + (7R,8S)-7,8-diammoniononanoate -> ADP(3-) + (4R,5S)-dethiobiotin(1-) + 3 hydron + hydrogenphosphate in the cytosol. dethiobiotin synthase (EC 6.3.3.3), encoded by GGCOJIHN_01813. Rhea 15805.
- glutathionate(1-) + water -> L-cysteinylglycine zwitterion + L-glutamate(1-) in the periplasm. glutathione hydralase (periplasmic) (EC 3.4.19, 3.4.19.13), encoded by GGCOJIHN_03847. Rhea 28807.
- (S)-S-adenosyl-L-methionine + malonyl-CoA(5-) -> S-adenosyl-L-homocysteine zwitterion + malonyl-CoA methyl ester(4-) in the cytosol. Malonyl-CoA methyltransferase, encoded by GGCOJIHN_01814.
- (S)-S-adenosyl-L-methionine + NADPH(4-) + L-tyrosine -> p-cresol + 5'-deoxyadenosine + dehydroglycinate + hydron + L-methionine + NADP(3-) in the cytosol. tyrosine lyase (EC 4.1.99.19), encoded by GGCOJIHN_03265.
- (S)-S-adenosyl-L-methionine + prephenate(2-) -> S-adenosyl-S-carboxymethyl-L-homocysteine dizwitterion + water + keto-phenylpyruvate in the cytosol. carboxy-S-adenosyl-L-methionine synthase, encoded by GGCOJIHN_05767.
- 4-hydroxy-L-threonine + ATP(4-) -> ADP(3-) + hydron + 4-(phosphonatooxy)-L-threonine(2-) in the cytosol. 4-Hydroxy-L-threonine kinase (EC 2.7.1), encoded by GGCOJIHN_02733. Rhea 28787.
- GTP(4-) + 3 water -> 2,5-diamino-6-(1-D-ribosylamino)pyrimidin-4(3H)-one 5'-phosphate(2-) + formate + 2 hydron + diphosphate(3-) in the cytosol. GTP cyclohydrolase II (25drapp) (EC 3.5.4.25), encoded by GGCOJIHN_01034.
- ATP(4-) + GTP(4-) -> adenosine 5'-monophosphate(2-) + guanosine 3'-diphosphate 5'-triphosphate(7-) + hydron in the cytosol. GTP diphosphokinase (EC 2.7.6.5), encoded by GGCOJIHN_04565. Rhea 22088.
- guanosine 3'-diphosphate 5'-triphosphate(7-) + water -> GTP(4-) + diphosphate(3-) in the cytosol. guanosine 3'-diphosphate 5'-triphosphate 3'-diphosphatase (EC 3.1.7.2), encoded by GGCOJIHN_03625. Rhea 33055.
- GTP(4-) + water -> 7,8-dihydroneopterin 3'-triphosphate(4-) + formate + hydron in the cytosol. GTP cyclohydrolase I (EC 3.5.4.16), encoded by GGCOJIHN_05393. Rhea 17473.
- 7,8-dihydroneopterin 3'-triphosphate(4-) + water -> 7,8-dihydroneopterin 3'-phosphate(2-) + hydron + diphosphate(3-) in the cytosol. Dihydroneopterin triphosphate pyrophosphatase (EC 3.6.1.67), encoded by GGCOJIHN_00231 or GGCOJIHN_02638. Rhea 25302.
- 7,8-dihydroneopterin 3'-triphosphate(4-) <-> 7,8-dihydromonapterin 3-triphosphate(4-) in the cytosol. dihydroneopterin triphosphate 2'-epimerase (EC 5.1.99.), encoded by GGCOJIHN_05170. Rhea 28346.
- 7,8-dihydroneopterin 3'-triphosphate(4-) + water -> acetaldehyde + 5,6,7,8-tetrahydropterin-6-carboxylate + hydron + triphosphate(4-) in the cytosol. 6-carboxy-5,6,7,8-tetrahydropterin synthase (EC 4.1.2.50), encoded by GGCOJIHN_04587. Rhea 27966.
- water + guanosine 3',5'-bis(diphosphate)(6-) -> GDP(3-) + diphosphate(3-) in the cytosol. guanosine-3',5'-bis(diphosphate) 3'-diphosphatase (EC 3.1.7.2), encoded by GGCOJIHN_03625. Rhea 14253.
- ATP(4-) + GDP(3-) -> adenosine 5'-monophosphate(2-) + hydron + guanosine 3',5'-bis(diphosphate)(6-) in the cytosol. GDP diphosphokinase (EC 2.7.6.5), encoded by GGCOJIHN_04565 or GGCOJIHN_03625. Rhea 28098.

Subsystem: Cofactor and Prosthetic Group Biosynthesis